Streptococcus gordonii str. Challis substr. CH1 (cgj-tang/MAMBO_MCMC_run): Alanine and Aspartate Metabolism
Organism: Streptococcus gordonii str. Challis substr. CH1
9 reactions and 9 genes.
The model file names no subsystems; reactions are grouped by the subsystem or pathway that their identifiers have in BiGG, VMH, KEGG or MetaCyc, so a group may be only a fragment of its pathway.

- L-alanine + H2O + NAD+ ⇌ H+ + NADH + Ammonium + pyruvate in the cytosol. Alanine dehydrogenase (EC 1.4.1.1), encoded by g.1638.peg.1444.
- 2-Oxoglutarate + L-alanine ⇌ L-glutamate(1-) + pyruvate in the cytosol. L-alanine transaminase (EC 2.6.1.2), encoded by 467705.8.peg.425.
- 2-Oxoglutarate + L-aspartate(1-) ⇌ L-glutamate(1-) + Oxaloacetate in the cytosol. aspartate transaminase (EC 2.6.1.1), encoded by 467705.8.peg.1257.
- L-alanine ⇌ D-alanine in the cytosol. alanine racemase (EC 5.1.1.1), encoded by 467705.8.peg.416.
- 2 D-alanine + ATP → ADP + D-Alanyl-D-alanine + H+ + phosphate in the cytosol. D-alanine--D-alanine ligase (EC 6.3.2.4), encoded by Unknown.
- N-acetyl-L-aspartate(2-) + H2O → acetate + L-aspartate(1-) in the cytosol. N-Acetyl-L-aspartate amidohydrolase (EC 3.5.1.15), encoded by g.1638.peg.1352.
- L-aspartate(1-) + ATP + L-citrulline ⇌ AMP + N(omega)-(L-Arginino)succinate + H+ + Diphosphate in the cytosol. argininosuccinate synthase, reversible (EC 6.3.4.5), encoded by 467705.8.peg.175.
- L-aspartate(1-) → Fumarate + Ammonium in the cytosol. L-aspartase (EC 4.3.1.1), encoded by 467705.8.peg.1651.
- L-asparagine + H2O → L-aspartate(1-) + Ammonium in the cytosol. L-Asparagine amidohydrolase Alanine and aspartate metabolism / Cyanoamino acid metabolism / Nitrogen metabolism EC:3.5.1.1 EC:3.5.1.38, encoded by 467705.8.peg.422.